Path2Models BMID000000141487: Fluorobenzoate degradation
Organism: Beutenbergia cavernae (strain ATCC BAA-8 / DSM 12333 / NBRC 16432)
2 reactions and 1 gene.
The model assigns no subsystems; reactions are grouped by the KEGG pathway of their KEGG reaction, so a group may be only a fragment of its pathway. Arrows are two-way because the pipeline did not curate directions.

- H2O + 4-Fluoromuconolactone <=> 2 H(+) + maleylacetate + fluoride in the intracellular. 4-fluoromuconolactone lactonohydrolase (EC 3.1.1.45), encoded by Bcav_2276. KEGG R08121.
- H2O + 5-Fluoromuconolactone <=> 2 H(+) + maleylacetate + fluoride in the intracellular. 5-fluoromuconolactone lactonohydrolase (EC 3.1.1.45), encoded by Bcav_2276. KEGG R08120.